AGORA2 Escherichia coli KTE197: Others
Organism: Escherichia coli KTE197
6 reactions and 8 genes.

reaction | equation | compartment | EC | gene rule | PMID
Carnityl-CoA dehydratse | L-Carnitinyl-CoA <=> crotonobetainyl-CoA + H2O | cytosol | 4.2.1.149 | A155_RS18105 or WP_001295419.1 | -
2,3-dihydroxybenzoate adenylate synthase | 2,3-Dihydroxybenzoate + ATP + H+ => (2,3-Dihydroxybenzoyl)adenylate + Diphosphate | cytosol | 2.7.7.58 | A155_RS15370 | -
Protein arginine iminohydrolase | L-Arginyl-Protein + H2O + H+ <=> Ammonium + Protein L-citrulline | cytosol | - | A155_RS15665 | -
NADPH protein-disulfide oxidoreductase | NADP+ + Protein dithiol <=> H+ + NADPH + Protein disulfide | cytosol | - | A155_RS19630 | -
triphosphoribosyl-dephospho-CoA synthase | ATP + Dephospho-CoA + H+ <=> Adenine + 2-(5-triphosphoribosyl)-3-dephospho-CoA | cytosol | - | A155_RS06180 or WP_001295473.1 | -
Peptide-methionine thioredoxin-disulfide S-oxidoreductase | H2O + Peptide-L-methionine + Oxidized thioredoxin <=> Peptide-L-methionine (R)-S-oxide + Reduced thioredoxin | cytosol | - | A155_RS09730 | -